Path2Models BMID000000140212: alpha-Linolenic acid metabolism
Organism: Vibrio splendidus (strain LGP32)
7 reactions and 6 genes.
The model assigns no subsystems; reactions are grouped by the KEGG pathway of their KEGG reaction, so a group may be only a fragment of its pathway. Arrows are two-way because the pipeline did not curate directions.

1. R07899, EC 2.3.1.16
   CoA + OPC4-3-ketoacyl-CoA <=> acetyl-CoA(4-) + jasmonoyl-CoA  (intracellular)
   Genes: VS_0040 or VS_0864 or MetaCyc_GH64_40_MONOMER or MetaCyc_GH64_835_MONOMER

2. R07902, EC 3.1.2.20, 3.2.1.-
   H2O + jasmonoyl-CoA <=> H(+) + CoA + (+)-7-iso-jasmonate  (intracellular)
   Genes: MetaCyc_GH64_2130_MONOMER

3. R07895, EC 2.3.1.16
   CoA + OPC6-3-ketoacyl-CoA <=> acetyl-CoA(4-) + OPC4-CoA  (intracellular)
   Genes: VS_0040 or VS_0864 or MetaCyc_GH64_40_MONOMER or MetaCyc_GH64_835_MONOMER

4. R07891, EC 2.3.1.16
   CoA + OPC8-3-ketoacyl-CoA <=> acetyl-CoA(4-) + OPC6-CoA  (intracellular)
   Genes: VS_0040 or VS_0864 or MetaCyc_GH64_40_MONOMER or MetaCyc_GH64_835_MONOMER

5. R07889, EC 4.2.1.17, 4.2.1.74
   H2O + OPC8-trans-2-enoyl-CoA <=> OPC8-3-hydroxyacyl-CoA  (intracellular)
   Genes: MetaCyc_GH64_3586_MONOMER

6. R07893, EC 4.2.1.17, 4.2.1.74
   H2O + OPC6-trans-2-enoyl-CoA <=> OPC6-3-hydroxyacyl-CoA  (intracellular)
   Genes: MetaCyc_GH64_3586_MONOMER

7. R07897, EC 4.2.1.17, 4.2.1.74
   H2O + OPC4-trans-2-enoyl-CoA <=> OPC4-3-hydroxyacyl-CoA  (intracellular)
   Genes: MetaCyc_GH64_3586_MONOMER

Genes: VS_0040, VS_0864, MetaCyc_GH64_40_MONOMER, MetaCyc_GH64_835_MONOMER, MetaCyc_GH64_3586_MONOMER, MetaCyc_GH64_2130_MONOMER